SRR9205876.asm1 (Gibbons-Lab/2021_microbiome_course_data): Reactions with no subsystem
Organism: an organism or community that the file does not name
27 reactions and 21 genes.

reaction | equation | compartment | EC | gene rule | PMID
AALDH: Aryl alcohol dehydrogenase | Nicotinamide adenine dinucleotide - reduced + Phenylacetaldehyde ⇌ Nicotinamide adenine dinucleotide + Phenylethyl alcohol | cytosol | - | - | -
AIRCra: Phosphoribosylaminoimidazole carboxylase | 5-amino-1-(5-phospho-D-ribosyl)imidazole + ATP + CO2 + H2O → 5-Carboxyamino-1-(5-phospho-D-ribosyl)imidazole + ADP + 2 H+ + Phosphate | cytosol | - | k141_27_21 | -
AIRCrb: Phosphoribosylaminoimidazole carboxymutase | 5-Carboxyamino-1-(5-phospho-D-ribosyl)imidazole → 5-amino-1-(5-phospho-D-ribosyl)imidazole-4-carboxylate | cytosol | - | k141_27_22 | -
ALAD_L2: L-alanine dehydrogenase | 2 H+ + Nicotinamide adenine dinucleotide - reduced + Ammonia + Pyruvate → L-Alanine + H2O + Nicotinamide adenine dinucleotide | cytosol | - | k141_53_228 | -
Growth: Biomass reaction | 0.000223 10-Formyltetrahydrofolate + 0.513689 L-Alanine + 0.000223 S-Adenosyl-L-methionine + 0.295792 L-Arginine + 0.241055 L-Asparagine + 0.241055 L-Aspartate + 54.1248 ATP + 0.005205 Calcium + 0.005205 Chloride + 0.000576 Coenzyme A + 0.0001 Co2+ + 0.133508 CTP + 0.000709 Copper + 0.09158 L-Cysteine + 0.026166 DATP + 0.027017 DCTP + 0.027017 DGTP + 0.026166 DTTP + 0.000223 Flavin adenine dinucleotide oxidized + 0.006715 Fe2+ + 0.007808 Iron (Fe3+) + 0.26316 L-Glutamine + 0.26316 L-Glutamate + 0.612638 Glycine + 0.215096 GTP + 48.6015 H2O + 0.094738 L-Histidine + 0.290529 L-Isoleucine + 0.195193 Potassium + 0.450531 L-Leucine + 0.343161 L-Lysine + 0.153686 L-Methionine + 0.008675 Magnesium + 0.000223 5,10-Methylenetetrahydrofolate + 0.000691 Manganese + 0.0001 Menaquinol 8 + 0.001831 Nicotinamide adenine dinucleotide + 0.000447 Nicotinamide adenine dinucleotide phosphate + 0.185265 L-Phenylalanine + 0.221055 L-Proline + 0.000223 Pyridoxal 5'-phosphate + 0.000223 Riboflavin C17H20N4O6 + 0.215792 L-Serine + 0.004338 Sulfate + 0.000223 5,6,7,8-Tetrahydrofolate + 0.000223 Thiamine diphosphate + 0.253687 L-Threonine + 0.056843 L-Tryptophan + 0.137896 L-Tyrosine + 0.1 Undecaprenyl-diphospho-N-acetylmuramoyl-(N-acetylglucosamine)-L-ala-D-glu-meso-2,6-diaminopimeloyl-D-ala-D-ala + 0.144104 UTP + 0.423162 L-Valine + 0.000341 Zinc → 53.95 ADP + 53.95 H+ + 53.9457 Phosphate + 0.773903 Diphosphate | cytosol | - | - | -
ASPO5_2: L-aspartate oxidase (deaminating; oxaloacetate) | L-Aspartate + H2O + O2 → Hydrogen peroxide + H+ + Ammonia + Oxaloacetate | cytosol | - | k141_47_375 | -
CATpp: Catalase  periplasm | 2 Hydrogen peroxide → 2 H2O + O2 | periplasm | - | k141_23_202 | -
CTPS1_2: CTP synthase (NH3) | ATP + Ammonia + UTP → ADP + CTP + H+ + Phosphate | cytosol | - | k141_18_67 | -
FGFT | N2-Formyl-N1-(5-phospho-D-ribosyl)glycinamide + 2 H+ + 5,6,7,8-Tetrahydrofolate → N1-(5-Phospho-D-ribosyl)glycinamide + H2O + 5,10-Methenyltetrahydrofolate | cytosol | - | k141_27_16 or k141_37_37 | -
FRDx: Fumarate reductase NADH | Fumarate + H+ + Nicotinamide adenine dinucleotide - reduced → Nicotinamide adenine dinucleotide + Succinate | cytosol | - | k141_27_105 | -
GALM: Aldose 1 epimerase | D-Galactose ⇌ Alpha D galactose | cytosol | - | k141_23_220 | -
GALK2: Galactokinase | Alpha D galactose + ATP → ADP + Alpha-D-Galactose 1-phosphate + H+ | cytosol | - | k141_23_160 | -
GLNS_1: Glutamine synthetase | ATP + L-Glutamate + Ammonia → ADP + L-Glutamine + Phosphate | cytosol | - | k141_23_56 | -
GLUTRS_2: Glutamyl tRNA synthetase | ATP + L-Glutamate + TRNA (Glu) → AMP + L-Glutamyl-tRNA(Glu) + Diphosphate | cytosol | - | k141_23_221 | -
GOR1: Glycine oxidoreductase (NADH) | Glyoxylate + 2 H+ + Nicotinamide adenine dinucleotide - reduced + Ammonia → Glycine + H2O + Nicotinamide adenine dinucleotide | cytosol | - | k141_53_228 | -
HISTDa_1: Histidinol dehydrogenase | L-Histidinol + Nicotinamide adenine dinucleotide → 2 H+ + L-Histidinal + Nicotinamide adenine dinucleotide - reduced | cytosol | - | k141_40_29 | -
HISTDb_1: Histidinal dehydrogenase | H2O + L-Histidinal + Nicotinamide adenine dinucleotide → H+ + L-Histidine + Nicotinamide adenine dinucleotide - reduced | cytosol | - | k141_40_29 | -
MECDPDH3_syn: 2C-methyl-D-erythritol 2,4 cyclodiphosphate dehydratase (FRDX) | 2-C-methyl-D-erythritol 2,4-cyclodiphosphate + 2 Reduced ferredoxin + H+ → 2 Oxidized ferredoxin + 1-hydroxy-2-methyl-2-(E)-butenyl 4-diphosphate + H2O | cytosol | - | k141_47_126 | -
NADHPO: NADH peroxidase | Hydrogen peroxide + H+ + Nicotinamide adenine dinucleotide - reduced → 2 H2O + Nicotinamide adenine dinucleotide | cytosol | 1.11.1.1 | k141_47_120 and k141_47_121 | -
NOX: NADH oxidase | H+ + Nicotinamide adenine dinucleotide - reduced + O2 → Hydrogen peroxide + Nicotinamide adenine dinucleotide | cytosol | 1.6.3.1, 1.6.3.3 | k141_53_244 | -
PDC | 2-(alpha-Hydroxyethyl)thiamine diphosphate ⇌ Acetaldehyde + Thiamine diphosphate | cytosol | - | - | -
ACLSa_1: Pyruvate acetaldehydetransferase (decarboxylating) | 2 H+ + Pyruvate + Thiamine diphosphate → 2-(alpha-Hydroxyethyl)thiamine diphosphate + CO2 | cytosol | - | k141_58_30 | -
ACHBS2: 2-aceto-2-hydroxybutanoate synthase | 2-(alpha-Hydroxyethyl)thiamine diphosphate + 2-Oxobutanoate → (S)-2-Aceto-2-hydroxybutanoate + H+ + Thiamine diphosphate | cytosol | - | k141_58_30 | -
ACLSb_1: Acetolactate synthase | 2-(alpha-Hydroxyethyl)thiamine diphosphate + Pyruvate → (S)-2-Acetolactate + H+ + Thiamine diphosphate | cytosol | - | k141_58_30 | -
PPTHpp: Phosphonate hydrogenase (periplasm) | H2O + Phosphonate → Hydrogen + Phosphate | periplasm | - | k141_33_4 | -
PREN: Prenyl transferase | Farnesyl diphosphate + 4 Isopentenyl diphosphate → All-trans-Heptaprenyl diphosphate + 4 Diphosphate | cytosol | - | k141_21_60 | -
UREA_1: Urease | H2O + Urea → CO2 + 2 Ammonia | cytosol | - | - | -

Genes: k141_58_30, k141_27_21, k141_27_22, k141_53_228, k141_47_375, k141_23_202, k141_18_67, k141_27_16, k141_37_37, k141_27_105, k141_23_160, k141_23_220, k141_23_56, k141_23_221, k141_40_29, k141_47_126, k141_47_120, k141_47_121, k141_53_244, k141_33_4, k141_21_60